One subsystem of AGORA2 Escherichia coli EC1850, a genome-scale metabolic model of Escherichia coli EC1850, version 2.01: 12 reactions and 22 genes.

1. D-Glutamate hydro-lyase (cyclizing)
   D-Glutamate ⇌ 5-Oxo-D-proline + H2O  (cytosol)
   Genes: BB97_RS08740

2. glutamate racemase, EC 5.1.1.3
   D-Glutamate ⇌ L-glutamate  (cytosol)
   Genes: 1005545.3.5016.peg

3. 4-aminobutyrate transaminase, EC 2.6.1.19
   4-Aminobutanoate + 2-Oxoglutarate ⇌ L-glutamate + Succinic semialdehyde  (cytosol)
   Genes: BB97_RS08530 or BB97_RS16230

4. L-Alanine Transaminase, EC 2.6.1.2
   2-Oxoglutarate + L-alanine ⇌ L-glutamate + Pyruvate  (cytosol)
   Genes: 1005545.3.3145.peg

5. ATP:L-glutamate 1-phosphotransferase
   ATP + L-glutamate + H+ ⇌ ADP + L-Glutamyl 1-phosphate  (cytosol)
   Genes: BB97_RS07170 or WP_001301560.1

6. Glutamine Synthetase, EC 6.3.1.2
   ATP + L-glutamate + Ammonium → ADP + L-glutamine + H+ + phosphate  (cytosol)
   Genes: 1005545.3.4901_18.peg

7. glutaminase, EC 1.4.1.13, 1.4.7.1, 3.5.1.2, 3.5.1.38, 4.3.3.6, 6.3.4.2, 6.3.5.2, 6.3.5.4, 6.3.5.5
   L-glutamine + H2O → L-glutamate + Ammonium  (cytosol)
   Genes: 1005545.3.2111.peg or 1005545.3.696.peg

8. Glutamate Decarboxylase, EC 4.1.1.15
   L-glutamate + H+ → 4-Aminobutanoate + CO2  (cytosol)
   Genes: (WP_024185073.1 or BB97_RS0126720 or WP_001451172.1 or BB97_RS0128105) or (WP_000978640.1 or WP_001295380.1)

9. L-Glutamate:NADP+ oxidoreductase (transaminating), EC 1.4.1.13
   2 L-glutamate + NADP+ ⇌ 2-Oxoglutarate + L-glutamine + H+ + NADPH  (cytosol)
   Genes: BB97_RS05745 and (BB97_RS05740 or BB97_RS08680)

10. glutamate synthase (NADH2), EC 1.4.1.13
   2-Oxoglutarate + L-glutamine + H+ + NADH → 2 L-glutamate + NAD+  (cytosol)
   Genes: 1005545.3.4170_1.peg or 1005545.3.4171_2.peg

11. 1-pyrroline-5-carboxylate dehydrogenase, EC 1.5.1.12
   1-Pyrroline-5-carboxylate + 2 H2O + NAD+ → L-glutamate + H+ + NADH  (cytosol)
   Genes: BB97_RS19055

12. 1-pyrroline-5-carboxylate dehydrogenase, EC 1.5.1.12
   L-Glutamate 5-semialdehyde + H2O + NAD+ → L-glutamate + 2 H+ + NADH  (cytosol)
   Genes: BB97_RS19055

Subsystem: Glutamate metabolism